1496.32583.PATRIC.KEGGprot.bhi (csbl/cdifficile_diet_interactions): Valine, leucine and isoleucine biosynthesis
Organism: an organism or community that the file does not name
14 reactions and 10 genes.
The model file names no subsystems; reactions are grouped by the subsystem or pathway that their identifiers have in BiGG, VMH, KEGG or MetaCyc, so a group may be only a fragment of its pathway.
Gene identifiers with a prefix, such as cdc:CD196_1884, appear to be sequence matches in KEGG and can belong to other species.

- 2,3-Dihydroxy-3-methylvalerate → 3MOP + H2O in the cytosol. Dihydroxy-Acid Dehydratase (EC 4.2.1.9), encoded by cdc:CD196_1884.
- 3-Isopropylmalate + NAD ⇌ 2-isopropyl-3-oxosuccinate + NADH + H+ in the cytosol. (2R,3S)-3-isopropylmalate:NAD+ oxidoreductase (EC 1.1.1.85), encoded by cdf:CD630_09920.
- D-Citramalate ⇌ H2O + Citraconate in the cytosol. (R)-2-Methylmalate Hydro-Lyase (EC 4.2.1.35), encoded by cdf:CD630_09900 or cdf:CD630_09910.
- Citraconate + H2O ⇌ D-erythro-3-Methylmalate in the cytosol. 2-methylmaleate hydratase, encoded by cdf:CD630_09900 or cdf:CD630_09910.
- D-erythro-3-Methylmalate + NAD → NADH + CO2 + 2-Oxobutyrate in the cytosol. (2R,3S)-3-methylmalate:NAD+ oxidoreductase (EC 1.1.1.85), encoded by cdf:CD630_09920.
- Pyruvate + H+ + 2-Oxobutyrate ⇌ CO2 + 2-Aceto-2-hydroxybutanoate in the cytosol. Acetolactate Synthase (EC 2.2.1.6), encoded by cdf:CD630_15660 or ceu:A7L45_17195.
- 2-Aceto-2-hydroxybutanoate ⇌ (R)-3-Hydroxy-3-methyl-2-oxopentanoate in the cytosol. (S)-2-Aceto-2-hydroxybutanoate:NADP+ oxidoreductase (isomerizing) (EC 1.1.1.86, 5.4.99.3), encoded by cdc:CD196_1436.
- NADP + 2,3-Dihydroxy-3-methylvalerate ⇌ NADPH + H+ + (R)-3-Hydroxy-3-methyl-2-oxopentanoate in the cytosol. (R)-2,3-Dihydroxy-3-methylpentanoate:NADP+ oxidoreductase (EC 1.1.1.86), encoded by cdc:CD196_1436.
- 3-Isopropylmalate ⇌ H2O + 2-Isopropylmaleate in the cytosol. Isopropylmalate Isomerase (EC 4.2.1.33), encoded by cdf:CD630_09900 or cdf:CD630_09910.
- 2-Isopropylmalate ⇌ 2-Isopropylmaleate + H2O in the cytosol. Isopropylmalate Isomerase (EC 4.2.1.33), encoded by cdf:CD630_09900 or cdf:CD630_09910.
- (2S)-2-hydroxy-2-methyl-3-oxobutanoate ⇌ 2-Oxo-3-hydroxyisovalerate in the cytosol. (S)-2-Acetolactate methylmutase (EC 1.1.1.86, 5.4.99.3), encoded by cdc:CD196_1436.
- NADP + 2,3-Dihydroxy-isovalerate ⇌ NADPH + H+ + 2-Oxo-3-hydroxyisovalerate in the cytosol. (R)-2,3-Dihydroxy-3-methylbutanoate:NADP+ oxidoreductase (EC 1.1.1.86), encoded by cdc:CD196_1436.
- L-Valine + Pyruvate ⇌ L-Alanine + 3-Methyl-2-oxobutanoate in the cytosol. Valine--Pyruvate Aminotransferase (EC 2.6.1.66), encoded by lrn:CMV25_06685.
- 3-Methyl-2-oxobutanoate + H2O + Acetyl-CoA → 2-Isopropylmalate + CoA + H+ in the cytosol. 2-Isopropylmalate Synthase (EC 2.3.3.13, 4.1.3.12), encoded by cdf:CD630_09890 or sacn:SacN8_06365.